CS_bin_19_pep (JianfengLiu1/Biohydrogen_GEMs_iMeta): Lipid Metabolism
Organism: an organism or community that the file does not name
5 reactions and 1 gene.
The model file names no subsystems; reactions are grouped by the subsystem or pathway that their identifiers have in BiGG, VMH, KEGG or MetaCyc, so a group may be only a fragment of its pathway.

reaction | equation | compartment | EC | gene rule | PMID
3-Methyl-2-oxopentanoate:lipoamide oxidoreductase(decarboxylating and acceptor-2-methylpropanoylating) | (S)-3-Methyl-2-oxopentanoate + H+ + Lipoamide => S-(2-Methylbutanoyl)-dihydrolipoamide + CO2 | cytosol | 1.2.4.4 | - | -
S-2-methylbutanoyl-CoA enzyme N6-dihydrolipoyllysine | S-(2-Methylbutanoyl)-dihydrolipoamide + CoA <=> 2-Methylbutanoyl-CoA + Dihydrolipoamide | cytosol | - | - | -
2-methylpropanoyl-CoA enzyme N6-dihydrolipoyllysine | Dihydrolipoamide + Isobutyryl-CoA <=> S-(2-Methylpropanoyl)-dihydrolipoamide + CoA + H+ | cytosol | - | - | -
BKDC | S-(2-Methylpropanoyl)-dihydrolipoamide + CoA + H+ <=> Dihydrolipoamide + Isobutyryl-CoA | cytosol | - | - | -
NAD diphosphatase, peroxisomal | H2O + NAD+ <=> AMP + NMN + 2 H+ | cytosol | - | CS_bin_19_GM001063 | -